One subsystem of SRR9206473.asm1 (Gibbons-Lab/2021_microbiome_course_data), a genome-scale metabolic model of an organism or community that the file does not name: 40 reactions and 9 genes.
The model file names no subsystems; reactions are grouped by the subsystem or pathway that their identifiers have in BiGG, VMH, KEGG or MetaCyc, so a group may be only a fragment of its pathway.

1. 1,4-alpha-D-glucan transport via diffusion (extracellular to periplasm) irreversible, EC 2.4.1.161
   1,4-alpha-D-glucan [extracellular space] -> 1,4-alpha-D-glucan [periplasm]

2. 2 5 diketo D gluconate transport via diffusion  extracellular to periplasm
   2,5-diketo-D-gluconate [extracellular space] <-> 2,5-diketo-D-gluconate [periplasm]

3. Ketogluconate transport via diffusion  extracellular to periplasm
   2-Dehydro-D-gluconate [extracellular space] <-> 2-Dehydro-D-gluconate [periplasm]

4. 3-methylbutanoic acid transport via diffusion (extracellular to periplasm)
   3-Methylbutanoic acid [extracellular space] <-> 3-Methylbutanoic acid [periplasm]

5. 4 Oxopentanoate transport via diffusion
   4 Oxopentanoate [extracellular space] <-> 4 Oxopentanoate [periplasm]

6. Ampicilin transport  extracellular
   Ampicillin [extracellular space] <-> Ampicillin [periplasm]

7. Arsenate transporter (extracellular to periplasm)
   Arsenate [extracellular space] <-> Arsenate [periplasm]

8. L Carnosine transport via diffusion  extracellular to periplasm
   L-Carnosine [extracellular space] <-> L-Carnosine [periplasm]

9. Chloramphenicol transport via TolC system
   Chloramphenicol [periplasm] + H+ [periplasm] -> Chloramphenicol [extracellular space] + H+ [cytosol]
   Genes: k141_3440_8 or (k141_1930_37 and k141_2815_31) or (k141_1930_37 and k141_4268_16) or (k141_1930_37 and k141_2815_31 and k141_4268_17)

10. Co transport via diffusion (extracellular to periplasm)
   Carbon monoxide [extracellular space] <-> Carbon monoxide [periplasm]
   Genes: none (spontaneous)

11. Cupper transport via ton system  extracellular
   Copper [extracellular space] + H+ [periplasm] -> Copper [periplasm] + H+ [cytosol]
   Genes: k141_3222_92

12. Doxorubicin transport via TolC system
   Doxorubicin [periplasm] + H+ [periplasm] -> Doxorubicin [extracellular space] + H+ [cytosol]
   Genes: (k141_1930_37 and k141_2815_31) or (k141_1930_37 and k141_4268_16)

13. Ferric-dicitrate transport via ton system (extracellular)
   Fe(III)dicitrate [extracellular space] + H+ [periplasm] -> Fe(III)dicitrate [periplasm] + H+ [cytosol]
   Genes: k141_1568_77 or k141_3222_92

14. Fe-enterobactin transport via ton system (extracellular)
   Fe-enterobactin [extracellular space] + H+ [periplasm] -> Fe-enterobactin [periplasm] + H+ [cytosol]
   Genes: k141_1568_77 and k141_3222_92

15. Fusidic acid transport via TolC system
   Fusidic acid [periplasm] + H+ [periplasm] -> Fusidic acid [extracellular space] + H+ [cytosol]
   Genes: (k141_1930_37 and k141_2815_31) or (k141_1930_37 and k141_4268_16)

16. Bicarbonate transport via diffusion (extracellular to periplasm)
   Bicarbonate [extracellular space] <-> Bicarbonate [periplasm]

17. Heptanoate transport via diffusion  extracellular to periplasm
   Heptanoate [extracellular space] -> Heptanoate [periplasm]

18. MaltoseMaltotriose transport via diffusion (extracellular to periplasm) irreversible
   Maltose [extracellular space] -> Maltose [periplasm]

19. M xylene  outer membrane porin transport
   M-Xylene [extracellular space] <-> M-Xylene [periplasm]

20. Phenylethanol transport difusion
   Phenylethyl alcohol [extracellular space] <-> Phenylethyl alcohol [periplasm]

21. 7 Phenylheptanoic acid transport via diffusion  extracellular to periplasm
   7 Phenylheptanoic acid [extracellular space] -> 7 Phenylheptanoic acid [periplasm]

22. 6 Phenylhexanoic transport via diffusion  extracellular to periplasm
   6 Phenylhexanoic acid [extracellular space] -> 6 Phenylhexanoic acid [periplasm]

23. 8 Phenyloctanoic acid transport via diffusion  extracellular to periplasm
   8 Phenyloctanoic acid [extracellular space] -> 8 Phenyloctanoic acid [periplasm]

24. 5 Phenylvaleric acid transport via diffusion  extracellular to periplasm
   5 phenylvaleric acid [extracellular space] -> 5 phenylvaleric acid [periplasm]

25. Pentanoate transport via diffusion (extracellular to periplasm)
   Pentanoate [extracellular space] <-> Pentanoate [periplasm]

26. P xylene  outer membrane porin transport
   P-methyltoluene [extracellular space] <-> P-methyltoluene [periplasm]

27. R 3 Hydroxy acid transport diffusion C70  extracellular to periplasm
   3 hydroxyheptanoic acid [periplasm] <-> 3 hydroxyheptanoic acid [extracellular space]

28. R 3 Hydroxyphenyl acid transport diffusion C50  extracellularperiplasm
   3 Hydroxy 5 phenylpentanoic acic [periplasm] <-> 3 Hydroxy 5 phenylpentanoic acic [extracellular space]

29. R 3 Hydroxyphenyl acid transport diffusion C60  extracellularperiplasm
   3 Hydroxy 6 phenylhexanoic acid [periplasm] <-> 3 Hydroxy 6 phenylhexanoic acid [extracellular space]

30. R 3 Hydroxyphenyl acid transport diffusion C70  extracellularperiplasm
   3 Hydroxy 7 phenylheptanoic acid [periplasm] <-> 3 Hydroxy 7 phenylheptanoic acid [extracellular space]

31. R 3 Hydroxyphenyl acid transport diffusion C80  extracellularperiplasm
   3 Hydroxy 8 phenyloctanoic acid [periplasm] <-> 3 Hydroxy 8 phenyloctanoic acid [extracellular space]

32. Salmochelin S4 Fe III transport via ton system extracellular
   H+ [periplasm] + Salmochelin-S4-Fe-III [extracellular space] -> H+ [cytosol] + Salmochelin-S4-Fe-III [periplasm]
   Genes: k141_1568_73

33. Siroheme ton dependend transport system  extracellular to periplasm
   H+ [periplasm] + Siroheme [extracellular space] -> H+ [cytosol] + Siroheme [periplasm]
   Genes: k141_1664_2 and k141_3222_92

34. Trinitrotoluene transport via diffusion  extracellular to periplasm  irreversible
   2 4 6 Trinitrotoluene [extracellular space] -> 2 4 6 Trinitrotoluene [periplasm]

35. Toluene  outer membrane porin transport
   Toluene [extracellular space] <-> Toluene [periplasm]

36. Tetracycline transport via TolC system
   H+ [periplasm] + Tetracycline [periplasm] -> H+ [cytosol] + Tetracycline [extracellular space]
   Genes: k141_3440_8 or (k141_1930_37 and k141_2815_31) or (k141_1930_37 and k141_4268_16) or (k141_1930_37 and k141_2815_31 and k141_4268_17)

37. Novobiocin transport via diffusion (extracellular to periplasm)
   Novobiocin [extracellular space] <-> Novobiocin [periplasm]
   Genes: none (spontaneous)

38. Novobiocin transport via TolC system
   H+ [periplasm] + Novobiocin [periplasm] -> H+ [cytosol] + Novobiocin [extracellular space]
   Genes: (k141_1930_37 and k141_2815_31) or (k141_1930_37 and k141_4268_16)

39. Protoheme transport irreversible out via diffusion (periplasm to extracellular)
   Protoheme [periplasm] -> Protoheme [extracellular space]

40. Heme ton dependend transport system  extracellular to periplasm
   H+ [periplasm] + Protoheme [extracellular space] -> H+ [cytosol] + Protoheme [periplasm]
   Genes: k141_1664_2 and k141_3222_92

Genes: k141_3440_8, k141_1930_37, k141_2815_31, k141_4268_16, k141_4268_17, k141_3222_92, k141_1568_77, k141_1664_2, k141_1568_73

Subsystem: Transport, Outer Membrane